One subsystem of AGORA2 Escherichia coli CUMT8, a genome-scale metabolic model of Escherichia coli CUMT8, version 2.01: 44 reactions and 65 genes.

1. 1-Pyrroline-4-hydroxy-2-carboxylate aminohydrolase (decyclizing), EC 3.5.4.22
   1-Pyrroline-4-hydroxy-2-carboxylate + H2O + H+ ⇌ 2,5-Dioxopentanoate + Ammonium  (cytosol)
   Genes: ECMT8_RS16255

2. 5-deoxyadenosine nuclosidase
   5-Deoxyadenosine + H2O → 5-deoxyribose + Adenine  (cytosol)

3. Trans-aconitate methyltransferase, EC 2.1.1.144
   trans-Aconitate + S-Adenosyl-L-methionine → E-3-carboxy-2-pentenedioate 6-methyl ester + S-Adenosyl-L-homocysteine  (cytosol)
   Genes: ECMT8_RS12485 or WP_001286555.1

4. S-Adenosyl-L-methionine:[myelin-basic-protein]-arginine N-omega methyltransferase
   S-Adenosyl-L-methionine + [Myeline basic protein] L-arginine ⇌ S-Adenosyl-L-homocysteine + H+ + [Myeline basic protein] N(omega)-methyl-L-arginine  (cytosol)
   Genes: WP_000304364.1

5. acetylornithine transaminase, EC 2.6.1.11
   N(2)-acetyl-L-ornithine + 2-Oxoglutarate ⇌ 2-acetamido-5-oxopentanoate + L-glutamate  (cytosol)
   Genes: 752790.3.980_7.peg

6. glutamate 5-kinase, EC 2.7.2.11
   ATP + L-glutamate → ADP + L-Glutamate 5-phosphate  (cytosol)
   Genes: 752790.3.1428.peg

7. Glutamate-5-semialdehyde dehydrogenase, reversible, EC 1.2.1.41
   L-Glutamate 5-phosphate + H+ + NADPH ⇌ L-Glutamate 5-semialdehyde + NADP+ + phosphate  (cytosol)
   Genes: 752790.3.1429.peg

8. ornithine transacetylase, EC 2.3.1.35
   N(2)-acetyl-L-ornithine + L-glutamate ⇌ N-acetyl-L-glutamate(2-) + Ornithine  (cytosol)
   Genes: 752790.3.979.peg

9. acetylglutamate kinase, EC 2.7.2.8
   N-acetyl-L-glutamate(2-) + ATP → N-acetyl-L-gamma-glutamyl phosphate(3-) + ADP  (cytosol)
   Genes: (WP_001295507.1 or ECMT8_RS17675) or (WP_001295507.1 or ECMT8_RS17675)

10. L-Arginine:glycine amidinotransferase
   4-Aminobutanoate + L-arginine ⇌ 4-Guanidinobutanoate + Ornithine  (cytosol)
   Genes: ECMT8_RS17735 or ECMT8_RS04910 or ECMT8_RS07475 or ECMT8_RS00700 or WP_000130189.1

11. 4-Guanidinobutanoate amidinohydrolase
   4-Guanidinobutanoate + H2O ⇌ 4-Aminobutanoate + Urea  (cytosol)
   Genes: ECMT8_RS15910 or WP_001299008.1

12. Adenosylmethionine Decarboxylase, EC 4.1.1.50
   S-Adenosyl-L-methionine + H+ → S-Adenosylmethioninamine + CO2  (cytosol)
   Genes: ECMT8_RS04390

13. allophanate hydrolase, EC 3.5.1.54
   Allophanate + H2O + 3 H+ → 2 CO2 + 2 Ammonium  (cytosol)
   Genes: ECMT8_RS00135 and ECMT8_RS00140

14. amidase, EC 3.5.1.4
   4-Guanidinobutanamide + H2O → 4-Guanidinobutanoate + Ammonium  (cytosol)
   Genes: ECMT8_RS15555

15. amidase, EC 3.5.1.4
   H2O + 2-Phenylacetamide → Ammonium + phenylacetate  (cytosol)
   Genes: ECMT8_RS15555

16. amidase, EC 3.5.1.4
   Acetamide + H2O → Acetate + Ammonium  (cytosol)
   Genes: ECMT8_RS15555

17. amidase, EC 3.5.1.4
   Acrylamide + H2O → acrylate + Ammonium  (cytosol)
   Genes: ECMT8_RS15555

18. arginine decarboxylase, EC 4.1.1.19
   L-arginine + H+ → agmatinium(2+) + CO2  (cytosol)
   Genes: ECMT8_RS06250 or ECMT8_RS19680 or (WP_001295380.1 or WP_000978647.1)

19. agmatinase, EC 3.5.3.11
   agmatinium(2+) + H2O → Putrescine + Urea  (cytosol)
   Genes: ECMT8_RS19675 or WP_000105566.1

20. Spermidine:putrescine 4-aminobutyltransferase
   Putrescine + Spermidine ⇌ trimethylenediaminium + Homospermidine  (cytosol)
   Genes: WP_001364762.1 or ECMT8_RS17775

21. Putrescine:putrescine 4-aminobutyltransferase (ammonia-forming)
   2 Putrescine ⇌ Homospermidine + Ammonium  (cytosol)
   Genes: ECMT8_RS17775 or WP_001364762.1

22. Putrescine Transaminase, EC 2.6.1.29
   2-Oxoglutarate + Putrescine → 4-Aminobutanal + L-glutamate  (cytosol)
   Genes: ECMT8_RS20450 or WP_001297164.1

23. Arginine racemase
   L-arginine ⇌ D-arginine  (cytosol)
   Genes: ECMT8_RS22515 or ECMT8_RS08255

24. Arginine succinyltransferase, EC 2.3.1.109
   L-arginine + Succinyl-CoA → CoA + H+ + N2-Succinyl-L-arginine  (cytosol)
   Genes: WP_000989414.1 or ECMT8_RS11235

25. Succinylarginine dihydrolase, EC 2.6.1.69
   2 H2O + 2 H+ + N2-Succinyl-L-arginine → CO2 + 2 Ammonium + N2-Succinyl-L-ornithine  (cytosol)
   Genes: WP_000995011.1 or ECMT8_RS11245

26. Succinylornithine transaminase, EC 2.6.1.81
   2-Oxoglutarate + N2-Succinyl-L-ornithine → L-glutamate + N2-Succinyl-L-glutamate 5-semialdehyde  (cytosol)
   Genes: ECMT8_RS11230

27. Succinylglutamic semialdehyde dehydrogenase, EC 1.2.1.71
   H2O + NAD+ + N2-Succinyl-L-glutamate 5-semialdehyde → 2 H+ + NADH + N2-Succinyl-L-glutamate  (cytosol)
   Genes: ECMT8_RS11240

28. Succinylglutamate desuccinylase, EC 3.5.1.96
   H2O + N2-Succinyl-L-glutamate → L-glutamate + Succinate  (cytosol)
   Genes: (ECMT8_RS11250 or WP_000368492.1) or (WP_000368492.1 or ECMT8_RS11250)

29. Carbamate kinase
   ATP + CO2 + Ammonium → ADP + Carbamoyl phosphate + 2 H+  (cytosol)
   Genes: ECMT8_RS16790 or WP_000855355.1 or WP_000661649.1 or ECMT8_RS15825

30. N-acetylornithine carbamoyltransferase, EC 2.1.3.9
   N(2)-acetyl-L-ornithine + Carbamoyl phosphate → N-Acetyl-L-citrulline + phosphate  (cytosol)
   Genes: WP_000098614.1 or ECMT8_RS07465 or ECMT8_RS19665 or WP_000087298.1

31. Creatinine iminohydrolase
   creatinine + H2O + H+ ⇌ N-Methylhydantoin + Ammonium  (cytosol)
   Genes: WP_001176295.1 or ECMT8_RS03250

32. L-Erythro-4-Hydroxyglutamate:2-Oxoglutarate Aminotransferase, EC 2.6.1.1
   2-Oxoglutarate + erythro-4-hydroxy-L-glutamate(1-) → 4-hydroxy-2-oxoglutarate(2-) + L-glutamate  (cytosol)
   Genes: ECMT8_RS01635 or WP_000462687.1

33. 2-dehydro-3-deoxy-phosphogluconate aldolase, EC 4.1.2.14
   4-hydroxy-2-oxoglutarate(2-) ⇌ glyoxylate + Pyruvate  (cytosol)
   Genes: (ECMT8_RS10740 and ECMT8_RS10740) or ECMT8_RS10740

34. gamma-glutamyl-gamma aminobutyric acid dehydrogenase, EC 1.2.1.-
   gamma-glutamyl-gamma-butyraldehyde + H2O + NADP+ ⇌ gamma-glutamyl-gamma aminobutyric acid + 2 H+ + NADPH  (cytosol)
   Genes: ECMT8_RS03375 or (WP_001289165.1 or ECMT8_RS14430 or WP_000799956.1)

35. Gamma-glutamyl-gamma aminobutyric acid dehydrogenase, NAD, EC 1.2.1.-
   gamma-glutamyl-gamma-butyraldehyde + H2O + NAD+ ⇌ gamma-glutamyl-gamma aminobutyric acid + 2 H+ + NADH  (cytosol)
   Genes: ECMT8_RS03375 or (WP_001289165.1 or ECMT8_RS14430 or WP_000799956.1)

36. methylthioadenosine nucleosidase, EC 3.2.2.16
   5-Methylthioadenosine + H2O → 5-Methylthio-D-ribose + Adenine  (cytosol)
   Genes: ECMT8_RS04185 and ECMT8_RS04185

37. L-ProlineNADP+ 5-oxidoreductase, EC 1.5.1.2
   NADP+ + L-proline ⇌ 1-Pyrroline-5-carboxylate + 2 H+ + NADPH  (cytosol)
   Genes: ECMT8_RS16115 or WP_001295331.1

38. L-ProlineNAD+ 5-Oxidoreductase, EC 1.5.1.2, 1.5.99.8
   NAD+ + L-proline → 1-Pyrroline-5-carboxylate + 2 H+ + NADH  (cytosol)
   Genes: WP_001295331.1 or ECMT8_RS16115

39. Proline Dehydrogenase, EC 1.5.-.-, 1.5.99.8
   FAD + L-proline → 1-Pyrroline-5-carboxylate + FADH2 + H+  (cytosol)
   Genes: ECMT8_RS02085

40. Proline dehydrogenase (trans-4-Hydroxy-L-proline), EC 1.5.99.8
   trans-4-hydroxy-L-proline + FAD ⇌ L-1-Pyrroline-3-hydroxy-5-carboxylate + FADH2 + H+  (cytosol)
   Genes: ECMT8_RS02085

41. Glutathionylspermidine amidase, EC 3.5.1.78
   Glutathionylspermidine + H2O → Reduced glutathione + Spermidine  (cytosol)
   Genes: ECMT8_RS20020

42. Glutathionylspermidine synthetase, EC 6.3.1.8
   ATP + Reduced glutathione + Spermidine → ADP + Glutathionylspermidine + H+ + phosphate  (cytosol)
   Genes: ECMT8_RS20020

43. Spermidine acetyltransferase, EC 2.3.1.57
   Acetyl-CoA + Spermidine → N(1)-acetylspermidinium(2+) + CoA + H+  (cytosol)
   Genes: WP_001138584.1 or ECMT8_RS12070

44. Spermidine acetyltransferase (N8), EC 2.3.1.57, 2.6.1.29
   Acetyl-CoA + Spermidine → CoA + H+ + N(8)-acetylspermidinium(2+)  (cytosol)
   Genes: WP_001138584.1 or ECMT8_RS12070

Genes: ECMT8_RS16255, ECMT8_RS15910, WP_001299008.1, WP_001295507.1, ECMT8_RS17675, WP_000098614.1, ECMT8_RS07465, ECMT8_RS19665, WP_000087298.1, ECMT8_RS12485, WP_001286555.1, 752790.3.980_7.peg, ECMT8_RS04390, ECMT8_RS19675, WP_000105566.1, ECMT8_RS00135, ECMT8_RS00140, ECMT8_RS15555, ECMT8_RS17735, ECMT8_RS04910, ECMT8_RS07475, ECMT8_RS00700, WP_000130189.1, ECMT8_RS06250, ECMT8_RS19680, WP_001295380.1, WP_000978647.1, ECMT8_RS22515, ECMT8_RS08255, WP_000989414.1, ECMT8_RS11235, ECMT8_RS16790, WP_000855355.1, WP_000661649.1, ECMT8_RS15825, WP_001176295.1, ECMT8_RS03250, ECMT8_RS10740, ECMT8_RS01635, WP_000462687.1, 752790.3.1429.peg, ECMT8_RS03375, WP_001289165.1, ECMT8_RS14430, WP_000799956.1, 752790.3.1428.peg, ECMT8_RS20020, WP_000304364.1, ECMT8_RS04185, 752790.3.979.peg, ECMT8_RS16115, WP_001295331.1, ECMT8_RS02085, WP_001364762.1, ECMT8_RS17775, ECMT8_RS20450, WP_001297164.1, WP_000995011.1, ECMT8_RS11245, ECMT8_RS11250, WP_000368492.1, ECMT8_RS11240, ECMT8_RS11230, WP_001138584.1, ECMT8_RS12070

Subsystem: Arginine and proline metabolism